Metabolic pathways - Yersinia hibernica CFS1934 (part 5 of 9)
KEGG pathway yhi01100
Organism: Yersinia hibernica CFS1934 (Prokaryotes > Bacteria > Enterobacteria > Yersinia)
Genes are placed on KEGG's reference pathway by orthology. The organism may not use every step.

Arginine biosynthesis, ornithine => arginine (module M00844, complete in this genome)
Step 2: L-Citrulline + L-Aspartate <=> N-(L-Arginino)succinate. ATP + L-Citrulline + L-Aspartate <=> AMP + Diphosphate + N-(L-Arginino)succinate (R01954, EC 6.3.4.5). Catalysed by argininosuccinate synthase: D5F51_11380.
Step 3: N-(L-Arginino)succinate <=> L-Arginine + Fumarate. N-(L-Arginino)succinate <=> Fumarate + L-Arginine (R01086, EC 4.3.2.1). Catalysed by argininosuccinate lyase: D5F51_00620.

GDP-Man biosynthesis, Fru-6P => GDP-Man (module M01000, complete in this genome)
Step 1: D-Fructose 6-phosphate <=> D-Mannose 6-phosphate. D-Mannose 6-phosphate <=> D-Fructose 6-phosphate (R00772, EC 5.3.1.8). Catalysed by mannose-6-phosphate isomerase: D5F51_08835.
Step 2: D-Mannose 6-phosphate <=> D-Mannose 1-phosphate (R01818, EC 5.4.2.8). Catalysed by phosphomannomutase: D5F51_11815.
Step 3: D-Mannose 1-phosphate <=> GDP-mannose. GTP + D-Mannose 1-phosphate <=> Diphosphate + GDP-mannose (R00885, EC 2.7.7.13). Catalysed by mannose-1-phosphate guanylyltransferase: D5F51_11820.

GDP-6-deoxy-Tal biosynthesis, GDP-Man => GDP-6-deoxy-Tal (module M01019, complete in this genome)
Step 1: GDP-mannose <=> GDP-4-dehydro-6-deoxy-D-mannose. GDP-mannose <=> GDP-4-dehydro-6-deoxy-D-mannose + H2O (R00888, EC 4.2.1.47). Catalysed by GDPmannose 4,6-dehydratase: gmd (D5F51_11760).
Step 2: GDP-4-dehydro-6-deoxy-D-mannose <=> GDP-6-deoxy-D-talose. GDP-6-deoxy-D-talose + NAD+ <=> GDP-4-dehydro-6-deoxy-D-mannose + NADH + H+ (R03396, EC 1.1.1.135). Catalysed by GDP-6-deoxy-D-talose 4-dehydrogenase: D5F51_11755. Alternatively: GDP-6-deoxy-D-talose + NADP+ <=> GDP-4-dehydro-6-deoxy-D-mannose + NADPH + H+ (R03398, EC 1.1.1.135). Catalysed by GDP-6-deoxy-D-talose 4-dehydrogenase: D5F51_11755.

Cysteine biosynthesis, serine => cysteine (module M00021, complete in this genome)
Step 1: L-Serine <=> O-Acetyl-L-serine. L-Serine + Acetyl-CoA <=> O-Acetyl-L-serine + CoA (R00586, EC 2.3.1.30). Catalysed by serine O-acetyltransferase: D5F51_00420.
Step 2: O-Acetyl-L-serine + Hydrogen sulfide <=> L-Cysteine. O-Acetyl-L-serine + Hydrogen sulfide <=> L-Cysteine + Acetate (R00897, EC 2.5.1.47). Catalysed by cysteine synthase: D5F51_13750, cysK (D5F51_15580).

Cysteine biosynthesis, homocysteine + serine => cysteine (module M00338, complete in this genome)
Step 1: L-Serine + L-Homocysteine <=> L-Cystathionine. L-Serine + L-Homocysteine <=> L-Cystathionine + H2O (R01290, EC 4.2.1.22). Catalysed by cystathionine beta-synthase: D5F51_05740.
Step 2: L-Cystathionine <=> L-Cysteine. L-Cystathionine + H2O <=> L-Cysteine + Ammonia + 2-Oxobutanoate (R01001, EC 4.4.1.1). Catalysed by cystathionine gamma-lyase: D5F51_05735.

Glutathione biosynthesis, glutamate => glutathione (module M00118, complete in this genome)
Step 1: L-Glutamate <=> gamma-L-Glutamyl-L-cysteine. ATP + L-Glutamate + L-Cysteine <=> ADP + Orthophosphate + gamma-L-Glutamyl-L-cysteine (R00894, EC 6.3.2.2). Catalysed by glutamate---cysteine ligase: gshA (D5F51_14655).
Step 2: gamma-L-Glutamyl-L-cysteine <=> Glutathione. ATP + gamma-L-Glutamyl-L-cysteine + Glycine <=> ADP + Orthophosphate + Glutathione (R00497, EC 6.3.2.3). Catalysed by glutathione synthase: D5F51_17835.

Phosphate acetyltransferase-acetate kinase pathway, acetyl-CoA => acetate (module M00579, complete in this genome)
Step 1: Acetyl-CoA <=> Acetyl phosphate. Acetyl-CoA + Orthophosphate <=> CoA + Acetyl phosphate (R00230, EC 2.3.1.8). Catalysed by phosphate acetyltransferase: D5F51_05160.
Step 2: Acetyl phosphate <=> Acetate. ATP + Acetate <=> ADP + Acetyl phosphate (R00315, EC 2.7.2.1). Catalysed by acetate kinase: D5F51_05165.

Glycogen degradation, glycogen => glucose-6P (module M00855, complete in this genome)
Step 1: Starch <=> D-Glucose 1-phosphate. Starch + Orthophosphate <=> Amylose + D-Glucose 1-phosphate (R02111, EC 2.4.1.1). Catalysed by glycogen phosphorylase: D5F51_21165, D5F51_21200; 4-alpha-glucanotransferase: D5F51_21160; glycogen debranching enzyme: glgX (D5F51_21215).
Step 2: D-Glucose 1-phosphate <=> D-Glucose 6-phosphate (R08639, EC 5.4.2.2). Catalysed by phosphoglucomutase: D5F51_12820.

Proline degradation, proline => glutamate (module M00970, complete in this genome)
Step 1: L-Proline <=> (S)-1-Pyrroline-5-carboxylate. L-Proline + Quinone <=> (S)-1-Pyrroline-5-carboxylate + Hydroquinone (R01253, EC 1.5.5.2). Catalysed by RHH-type transcriptional regulator, proline utilization regulon repressor / proline dehydrogenase / delta 1-pyrroline-5-carboxylate dehydrogenase: D5F51_10625.
Step 2: (S)-1-Pyrroline-5-carboxylate <=> L-Glutamate 5-semialdehyde. L-Glutamate 5-semialdehyde <=> (S)-1-Pyrroline-5-carboxylate + H2O (R03314). Non-enzymatic.
Step 3: L-Glutamate 5-semialdehyde <=> L-Glutamate. L-Glutamate 5-semialdehyde + NADP+ + H2O <=> L-Glutamate + NADPH + H+ (R13148, EC 1.2.1.88). Catalysed by RHH-type transcriptional regulator, proline utilization regulon repressor / proline dehydrogenase / delta 1-pyrroline-5-carboxylate dehydrogenase: D5F51_10625.

UDP-ManNAcA biosynthesis, UDP-GlcNAc => UDP-ManNAcA (module M01014, complete in this genome)
Step 1: UDP-N-acetyl-alpha-D-glucosamine <=> UDP-N-acetyl-D-mannosamine (R00420, EC 5.1.3.14). Catalysed by UDP-N-acetylglucosamine 2-epimerase (non-hydrolysing): D5F51_00910.
Step 2: UDP-N-acetyl-D-mannosamine <=> UDP-N-acetyl-D-mannosaminouronate. UDP-N-acetyl-D-mannosamine + 2 NAD+ + H2O <=> UDP-N-acetyl-D-mannosaminouronate + 2 NADH + 2 H+ (R03317, EC 1.1.1.336). Catalysed by UDP-N-acetyl-D-mannosaminuronic acid dehydrogenase: D5F51_00915.

Cobalamin biosynthesis, anaerobic, uroporphyrinogen III => sirohydrochlorin => cobyrinate a,c-diamide (module M00924, partly present)
Step 1: Uroporphyrinogen III <=> Precorrin 2. Reaction R03194 (cobA, D5F51_00995), as in step 6 of module M00846.
Step 2: Precorrin 2 <=> Sirohydrochlorin. Reaction R03947 (cobA), as in step 7 of module M00846.
Step 3: Sirohydrochlorin <=> Cobalt-sirohydrochlorin. Sirohydrochlorin + Cobalt ion <=> Cobalt-sirohydrochlorin + 2 H+ (R05807, EC 4.99.1.3). Catalysed by sirohydrochlorin cobaltochelatase: D5F51_11435.
Step 4: Cobalt-sirohydrochlorin <=> Cobalt-factor III. Cobalt-sirohydrochlorin + S-Adenosyl-L-methionine <=> Cobalt-factor III + S-Adenosyl-L-homocysteine (R05808, EC 2.1.1.151). Catalysed by precorrin-2/cobalt-factor-2 C20-methyltransferase: D5F51_11430.
Step 5: Cobalt-factor III <=> Cobalt-precorrin 4. S-Adenosyl-L-methionine + Cobalt-factor III + Reduced acceptor <=> S-Adenosyl-L-homocysteine + Cobalt-precorrin 4 + Acceptor (R11580, EC 2.1.1.272). Catalysed by precorrin-3B C17-methyltransferase / cobalt-factor III methyltransferase: D5F51_11445.
Step 6: Cobalt-precorrin 4 <=> Cobalt-precorrin 5A. Cobalt-precorrin 4 + S-Adenosyl-L-methionine <=> Cobalt-precorrin 5A + S-Adenosyl-L-homocysteine (R05810, EC 2.1.1.271). Catalysed by precorrin-4/cobalt-precorrin-4 C11-methyltransferase: D5F51_11455.
Step 7: Cobalt-precorrin 5A <=> Cobalt-precorrin 5B. Cobalt-precorrin 5A + H2O <=> Cobalt-precorrin 5B + Acetaldehyde (R07772, EC 3.7.1.12). Catalysed by cobalt-precorrin 5A hydrolase: cbiG (D5F51_11450).
Step 8: Cobalt-precorrin 5B <=> Cobalt-precorrin 6. Cobalt-precorrin 5B + S-Adenosyl-L-methionine <=> Cobalt-precorrin 6 + S-Adenosyl-L-homocysteine (R07773, EC 2.1.1.195). Catalysed by cobalt-precorrin-5B (C1)-methyltransferase: D5F51_11470.
Step 9: Cobalt-precorrin 6 <=> Cobalt-dihydro-precorrin 6. Cobalt-precorrin 6 + NADH + H+ <=> Cobalt-dihydro-precorrin 6 + NAD+ (R05812, EC 1.3.1.106). Catalysed by precorrin-6A/cobalt-precorrin-6A reductase: D5F51_11440.
Step 10: Cobalt-dihydro-precorrin 6 <=> Cobalt-precorrin 7. Cobalt-dihydro-precorrin 6 + S-Adenosyl-L-methionine <=> Cobalt-precorrin 7 + S-Adenosyl-L-homocysteine + CO2 (R07774, EC 2.1.1.196). Catalysed by cobalt-precorrin-6B (C15)-methyltransferase: D5F51_11460.
Step 11: Cobalt-precorrin 7 <=> Cobalt-precorrin 8. Cobalt-precorrin 7 + S-Adenosyl-L-methionine <=> Cobalt-precorrin 8 + S-Adenosyl-L-homocysteine (R07775, EC 2.1.1.289). Catalysed by cobalt-precorrin-7 (C5)-methyltransferase: D5F51_11465.
Step 12: Cobalt-precorrin 8 <=> Cobyrinate (R05814, EC 5.4.99.60). Catalysed by precorrin-8X/cobalt-precorrin-8 methylmutase: D5F51_11475.
Step 13: Cobyrinate <=> Cob(II)yrinate a,c diamide. Cobyrinate + 2 L-Glutamine + 2 ATP + 2 H2O <=> Cob(II)yrinate a,c diamide + 2 L-Glutamate + 2 ADP + 2 Orthophosphate (R05815, EC 6.3.5.11). Catalysed by cobyrinic acid a,c-diamide synthase: D5F51_11485.

Reductive pentose phosphate cycle (Calvin cycle) (module M00165, partly present)
Step 1: CO2 + D-Ribulose 1,5-bisphosphate <=> 3-Phospho-D-glycerate. Reaction R00024. No gene is listed for this step.
Step 2: 3-Phospho-D-glycerate <=> 3-Phospho-D-glyceroyl phosphate. Reaction R01512 (D5F51_17765), as in step 7 of module M00001.
Step 3: 3-Phospho-D-glyceroyl phosphate <=> D-Glyceraldehyde 3-phosphate. Reaction R01061 (D5F51_09450), as in step 6 of module M00001.
Step 4: D-Glyceraldehyde 3-phosphate <=> Glycerone phosphate. Reaction R01015 (D5F51_00475), as in step 5 of module M00001.
Step 5: D-Glyceraldehyde 3-phosphate + Glycerone phosphate <=> D-Fructose 1,6-bisphosphate. Reaction R01068 (D5F51_17760), as in step 4 of module M00001.
Step 6: D-Fructose 1,6-bisphosphate <=> D-Fructose 6-phosphate. Reaction R00762 (glpX, D5F51_02325), as in step 8 of module M00003.
Step 7: D-Fructose 6-phosphate + D-Glyceraldehyde 3-phosphate <=> D-Erythrose 4-phosphate + D-Xylulose 5-phosphate. Reaction R01067 (D5F51_14740, D5F51_14745, tkt), as in step 8 of module M00004.
Step 8: D-Erythrose 4-phosphate + Glycerone phosphate <=> Sedoheptulose 1,7-bisphosphate. Sedoheptulose 1,7-bisphosphate <=> Glycerone phosphate + D-Erythrose 4-phosphate (R01829, EC 4.1.2.13). Catalysed by fructose-bisphosphate aldolase, class II: D5F51_17760.
Step 9: From the product of step 7: D-Erythrose 4-phosphate + D-Fructose 6-phosphate <=> Sedoheptulose 7-phosphate + D-Glyceraldehyde 3-phosphate. Reaction R08575 (tal), as in step 7 of module M00004.
Step 10: From the product of step 8: Sedoheptulose 1,7-bisphosphate <=> Sedoheptulose 7-phosphate. Reaction R01845. No gene is listed for this step.
Step 11: Sedoheptulose 7-phosphate + D-Glyceraldehyde 3-phosphate <=> D-Ribose 5-phosphate + D-Xylulose 5-phosphate. Reaction R01641 (D5F51_14740, D5F51_14745, tkt), as in step 6 of module M00004.
Step 12: D-Ribose 5-phosphate <=> D-Ribulose 5-phosphate. Reaction R01056 (rpiA), as in step 5 of module M00004.
Step 13: From the product of step 11: D-Xylulose 5-phosphate <=> D-Ribulose 5-phosphate. Reaction R01529 (D5F51_21010), as in step 4 of module M00004.
Step 14: D-Ribulose 5-phosphate <=> D-Ribulose 1,5-bisphosphate. ATP + D-Ribulose 5-phosphate <=> ADP + D-Ribulose 1,5-bisphosphate (R01523, EC 2.7.1.19). Catalysed by phosphoribulokinase: D5F51_20910.

Reductive citrate cycle (Arnon-Buchanan cycle) (module M00173, partly present)
Step 1: Acetyl-CoA <=> Pyruvate. Reaction R01196 (nifJ), as in the alternative to steps 1-3 of module M00307. Alternatively: Reaction R10866 (nifJ), as in the alternative to steps 1-3 of module M00307.
Step 2: Pyruvate <=> Phosphoenolpyruvate. ATP + Pyruvate + H2O <=> AMP + Phosphoenolpyruvate + Orthophosphate (R00199, EC 2.7.9.2). Catalysed by pyruvate, water dikinase: D5F51_07940.
Step 3: Phosphoenolpyruvate <=> Oxaloacetate. Orthophosphate + Oxaloacetate <=> H2O + Phosphoenolpyruvate + CO2 (R00345, EC 4.1.1.31). Catalysed by phosphoenolpyruvate carboxylase: D5F51_00600.
Step 4: Oxaloacetate <=> (S)-Malate. Reaction R00342 (D5F51_02345), as in step 10 of module M00009.
Step 5: (S)-Malate <=> Fumarate. Reaction R01082 (D5F51_14830, D5F51_21325, fumC), as in step 9 of module M00009.
Step 6: Fumarate <=> Succinate. Reaction R02164 (D5F51_12705, D5F51_12700, D5F51_12715, D5F51_12710, D5F51_02075, D5F51_02070, frdC, frdD), as in step 8 of module M00009.
Step 7: Succinate <=> Succinyl-CoA. Reaction R00405 (sucD, D5F51_12685), as in step 7 of module M00009.
Step 8: Succinyl-CoA <=> 2-Oxoglutarate. Reaction R01197. No gene is listed for this step.
Step 9: 2-Oxoglutarate <=> Isocitrate. Reaction R00267 (D5F51_06675), as in step 3 of module M00009.
Step 10: Isocitrate <=> cis-Aconitate. Reaction R01900 (acnA, acnB), as in step 2 of module M00009.
Step 11: cis-Aconitate <=> Citrate. Reaction R01325 (acnA, acnB), as in step 2 of module M00009.
Step 12: Citrate <=> (3S)-Citryl-CoA. Reaction R01322. No gene is listed for this step.
Step 13: (3S)-Citryl-CoA <=> Oxaloacetate + Acetyl-CoA. Reaction R00354. No gene is listed for this step.

Methylaspartate cycle (module M00740, partly present)
Step 1: Oxaloacetate + Acetyl-CoA <=> Citrate. Reaction R00351 (D5F51_12720), as in step 1 of module M00009.
Step 2: Citrate <=> cis-Aconitate. Reaction R01325 (acnA, acnB), as in step 2 of module M00009.
Step 3: cis-Aconitate <=> Isocitrate. Reaction R01900 (acnA, acnB), as in step 2 of module M00009.
Step 4: Isocitrate <=> Oxalosuccinate. Reaction R01899 (D5F51_06675), as in step 3 of module M00009.
Step 5: Oxalosuccinate <=> 2-Oxoglutarate. Reaction R00268 (D5F51_06675), as in step 3 of module M00009.
Step 6: 2-Oxoglutarate <=> L-Glutamate. L-Glutamate + NADP+ + H2O <=> 2-Oxoglutarate + Ammonia + NADPH + H+ (R00248, EC 1.4.1.13, 1.4.1.4). Catalysed by glutamate dehydrogenase (NADP+): D5F51_21460; glutamate synthase (NADPH) large chain: D5F51_19840; glutamate synthase (NADPH) small chain: D5F51_19845.
Step 7: L-Glutamate <=> L-threo-3-Methylaspartate. L-threo-3-Methylaspartate <=> L-Glutamate (R00262, EC 5.4.99.1). Catalysed by methylaspartate mutase sigma subunit: D5F51_21345; methylaspartate mutase epsilon subunit: D5F51_21355.
Step 8: L-threo-3-Methylaspartate <=> Mesaconate. L-threo-3-Methylaspartate <=> Mesaconate + Ammonia (R03696, EC 4.3.1.2). Catalysed by methylaspartate ammonia-lyase: D5F51_21360.
Step 9: Mesaconate <=> 2-Methylfumaryl-CoA. Reaction R10904. No gene is listed for this step.
Step 10: 2-Methylfumaryl-CoA <=> L-erythro-3-Methylmalyl-CoA. Reaction R05076. No gene is listed for this step.
Step 11: L-erythro-3-Methylmalyl-CoA <=> Glyoxylate. Reaction R00934. No gene is listed for this step.
Step 12: Glyoxylate + Acetyl-CoA <=> L-Malyl-CoA. Reaction R00473. No gene is listed for this step.
Step 13: L-Malyl-CoA <=> (S)-Malate. Reaction R10612. No gene is listed for this step.
Step 14: (S)-Malate <=> Oxaloacetate. Reaction R00342 (D5F51_02345), as in step 10 of module M00009.

C5 isoprenoid biosynthesis, non-mevalonate pathway (module M00096, partly present)
Step 1: D-Glyceraldehyde 3-phosphate + Pyruvate <=> 1-Deoxy-D-xylulose 5-phosphate. Pyruvate + D-Glyceraldehyde 3-phosphate <=> 1-Deoxy-D-xylulose 5-phosphate + CO2 (R05636, EC 2.2.1.7). Catalysed by 1-deoxy-D-xylulose-5-phosphate synthase: D5F51_13920.
Step 2: 1-Deoxy-D-xylulose 5-phosphate <=> 2-C-Methyl-D-erythritol 4-phosphate. 2-C-Methyl-D-erythritol 4-phosphate + NADP+ <=> 1-Deoxy-D-xylulose 5-phosphate + NADPH + H+ (R05688, EC 1.1.1.267). Catalysed by 1-deoxy-D-xylulose-5-phosphate reductoisomerase: D5F51_17185.
Step 3: 2-C-Methyl-D-erythritol 4-phosphate <=> 4-(Cytidine 5'-diphospho)-2-C-methyl-D-erythritol. 2-C-Methyl-D-erythritol 4-phosphate + CTP <=> 4-(Cytidine 5'-diphospho)-2-C-methyl-D-erythritol + Diphosphate (R05633, EC 2.7.7.60). Catalysed by 2-C-methyl-D-erythritol 4-phosphate cytidylyltransferase: D5F51_04680.
Step 4: 4-(Cytidine 5'-diphospho)-2-C-methyl-D-erythritol <=> 2-Phospho-4-(cytidine 5'-diphospho)-2-C-methyl-D-erythritol. 4-(Cytidine 5'-diphospho)-2-C-methyl-D-erythritol + ATP <=> 2-Phospho-4-(cytidine 5'-diphospho)-2-C-methyl-D-erythritol + ADP (R05634, EC 2.7.1.148). Catalysed by 4-diphosphocytidyl-2-C-methyl-D-erythritol kinase: D5F51_09855.
Step 5: 2-Phospho-4-(cytidine 5'-diphospho)-2-C-methyl-D-erythritol <=> 2-C-Methyl-D-erythritol 2,4-cyclodiphosphate. 2-Phospho-4-(cytidine 5'-diphospho)-2-C-methyl-D-erythritol <=> 2-C-Methyl-D-erythritol 2,4-cyclodiphosphate + CMP (R05637, EC 4.6.1.12). Catalysed by 2-C-methyl-D-erythritol 2,4-cyclodiphosphate synthase: D5F51_04685.
Step 6: 2-C-Methyl-D-erythritol 2,4-cyclodiphosphate <=> 1-Hydroxy-2-methyl-2-butenyl 4-diphosphate. 2-C-Methyl-D-erythritol 2,4-cyclodiphosphate + 2 Reduced ferredoxin <=> 1-Hydroxy-2-methyl-2-butenyl 4-diphosphate + H2O + 2 Oxidized ferredoxin (R08689, EC 1.17.7.1). Catalysed by (E)-4-hydroxy-3-methylbut-2-enyl-diphosphate synthase: D5F51_16135. Alternatively: 1-Hydroxy-2-methyl-2-butenyl 4-diphosphate + H2O + Oxidized flavodoxin <=> 2-C-Methyl-D-erythritol 2,4-cyclodiphosphate + Reduced flavodoxin (R10859, EC 1.17.7.3). Catalysed by (E)-4-hydroxy-3-methylbut-2-enyl-diphosphate synthase: D5F51_16135.
Step 7: 1-Hydroxy-2-methyl-2-butenyl 4-diphosphate <=> Isopentenyl diphosphate. 1-Hydroxy-2-methyl-2-butenyl 4-diphosphate + 2 Reduced ferredoxin + 2 H+ <=> Isopentenyl diphosphate + 2 Oxidized ferredoxin + H2O (R05884, EC 1.17.7.4). Catalysed by 4-hydroxy-3-methylbut-2-en-1-yl diphosphate reductase: D5F51_03695.
Step 8: Isopentenyl diphosphate <=> Dimethylallyl diphosphate. Reaction R01123. No gene is listed for this step.

Pimeloyl-ACP biosynthesis, BioC-BioH pathway, malonyl-ACP => pimeloyl-ACP (module M00572, partly present)
Step 1: Malonyl-[acyl-carrier protein] <=> Malonyl-[acp] methyl ester. S-Adenosyl-L-methionine + Malonyl-[acyl-carrier protein] <=> S-Adenosyl-L-homocysteine + Malonyl-[acp] methyl ester (R09543, EC 2.1.1.197). Catalysed by malonyl-CoA O-methyltransferase: bioC (D5F51_12460).
Step 2: Malonyl-[acp] methyl ester <=> 3-Ketoglutaryl-[acp] methyl ester. Malonyl-[acp] methyl ester + Malonyl-[acyl-carrier protein] <=> 3-Ketoglutaryl-[acp] methyl ester + CO2 + Acyl-carrier protein (R10115, EC 2.3.1.179, 2.3.1.41). Catalysed by 3-oxoacyl-[acyl-carrier-protein] synthase I: D5F51_04945; 3-oxoacyl-[acyl-carrier-protein] synthase II: fabF, D5F51_06510, D5F51_15060.
Step 3: 3-Ketoglutaryl-[acp] methyl ester <=> 3-Hydroxyglutaryl-[acp] methyl ester. 3-Ketoglutaryl-[acp] methyl ester + NADPH + H+ <=> 3-Hydroxyglutaryl-[acp] methyl ester + NADP+ (R10116, EC 1.1.1.100). Catalysed by 3-oxoacyl-[acyl-carrier protein] reductase: fabG, D5F51_08540, D5F51_15045.
Step 4: 3-Hydroxyglutaryl-[acp] methyl ester <=> Enoylglutaryl-[acp] methyl ester. 3-Hydroxyglutaryl-[acp] methyl ester <=> Enoylglutaryl-[acp] methyl ester + H2O (R10117, EC 4.2.1.59). Catalysed by 3-hydroxyacyl-[acyl-carrier-protein] dehydratase: fabZ.
Step 5: Enoylglutaryl-[acp] methyl ester <=> Glutaryl-[acp] methyl ester. Reaction R10118. No gene is listed for this step.
Step 6: Glutaryl-[acp] methyl ester <=> 3-Ketopimeloyl-[acp] methyl ester. Glutaryl-[acp] methyl ester + Malonyl-[acyl-carrier protein] <=> 3-Ketopimeloyl-[acp] methyl ester + CO2 + Acyl-carrier protein (R10119, EC 2.3.1.179, 2.3.1.41). Catalysed by 3-oxoacyl-[acyl-carrier-protein] synthase I: D5F51_04945; 3-oxoacyl-[acyl-carrier-protein] synthase II: fabF, D5F51_06510, D5F51_15060.
Step 7: 3-Ketopimeloyl-[acp] methyl ester <=> 3-Hydroxypimeloyl-[acp] methyl ester. 3-Ketopimeloyl-[acp] methyl ester + NADPH + H+ <=> 3-Hydroxypimeloyl-[acp] methyl ester + NADP+ (R10120, EC 1.1.1.100). Catalysed by 3-oxoacyl-[acyl-carrier protein] reductase: fabG, D5F51_08540, D5F51_15045.
Step 8: 3-Hydroxypimeloyl-[acp] methyl ester <=> Enoylpimeloyl-[acp] methyl ester. 3-Hydroxypimeloyl-[acp] methyl ester <=> Enoylpimeloyl-[acp] methyl ester + H2O (R10121, EC 4.2.1.59). Catalysed by 3-hydroxyacyl-[acyl-carrier-protein] dehydratase: fabZ.
Step 9: Enoylpimeloyl-[acp] methyl ester <=> Pimeloyl-[acyl-carrier protein] methyl ester. Reaction R10122. No gene is listed for this step.
Step 10: Pimeloyl-[acyl-carrier protein] methyl ester <=> Pimeloyl-[acyl-carrier protein]. Pimeloyl-[acyl-carrier protein] methyl ester + H2O <=> Pimeloyl-[acyl-carrier protein] + Methanol (R09725, EC 3.1.1.85). Catalysed by pimeloyl-[acyl-carrier protein] methyl ester esterase: bioH (D5F51_21145).

Cobalamin biosynthesis, aerobic, uroporphyrinogen III => precorrin 2 => cobyrinate a,c-diamide (module M00925, partly present)
Step 1: Uroporphyrinogen III <=> Precorrin 2. Reaction R03194 (cobA, D5F51_00995), as in step 6 of module M00846.
Step 2: Precorrin 2 <=> Precorrin 3A. S-Adenosyl-L-methionine + Precorrin 2 <=> S-Adenosyl-L-homocysteine + Precorrin 3A + H+ (R03948, EC 2.1.1.130). Catalysed by precorrin-2/cobalt-factor-2 C20-methyltransferase: D5F51_11430.
Step 3: Precorrin 3A <=> Precorrin 3B. Reaction R05217. No gene is listed for this step.
Step 4: Precorrin 3B <=> Precorrin 4. S-Adenosyl-L-methionine + Precorrin 3B <=> S-Adenosyl-L-homocysteine + Precorrin 4 (R05180, EC 2.1.1.131). Catalysed by precorrin-3B C17-methyltransferase / cobalt-factor III methyltransferase: D5F51_11445.
Step 5: Precorrin 4 <=> Precorrin 5. S-Adenosyl-L-methionine + Precorrin 4 <=> S-Adenosyl-L-homocysteine + Precorrin 5 (R05181, EC 2.1.1.133). Catalysed by precorrin-4/cobalt-precorrin-4 C11-methyltransferase: D5F51_11455.
Step 6: Precorrin 5 <=> Precorrin 6X. Reaction R05219. No gene is listed for this step.
Step 7: Precorrin 6X <=> Precorrin 6Y. Precorrin 6Y + NADP+ <=> Precorrin 6X + NADPH + H+ (R05150, EC 1.3.1.54). Catalysed by precorrin-6A/cobalt-precorrin-6A reductase: D5F51_11440.
Step 8: Precorrin 6Y <=> Precorrin 8X. Reaction R05149. No gene is listed for this step.
Step 9: Precorrin 8X <=> Hydrogenobyrinate (R05177, EC 5.4.99.61). Catalysed by precorrin-8X/cobalt-precorrin-8 methylmutase: D5F51_11475.
Step 10: Hydrogenobyrinate <=> Hydrogenobyrinate a,c diamide. Hydrogenobyrinate + 2 L-Glutamine + 2 ATP + 2 H2O <=> Hydrogenobyrinate a,c diamide + 2 Orthophosphate + 2 L-Glutamate + 2 ADP (R05224, EC 6.3.5.9). Catalysed by cobyrinic acid a,c-diamide synthase: D5F51_11485.
Step 11: Hydrogenobyrinate a,c diamide <=> Cob(II)yrinate a,c diamide. Reaction R05227. No gene is listed for this step.

Methylcitrate cycle (module M00982, partly present)
Step 1: Oxaloacetate + Propanoyl-CoA <=> 2-Methylcitrate. Reaction R00931. No gene is listed for this step.
Step 2: 2-Methylcitrate <=> 2-Methyl-trans-aconitate. Reaction R11263. No gene is listed for this step.
Step 3: 2-Methyl-trans-aconitate <=> (Z)-But-2-ene-1,2,3-tricarboxylate. Reaction R11264. No gene is listed for this step.
Step 4: (Z)-But-2-ene-1,2,3-tricarboxylate <=> (2S,3R)-3-Hydroxybutane-1,2,3-tricarboxylate. (2S,3R)-3-Hydroxybutane-1,2,3-tricarboxylate <=> (Z)-But-2-ene-1,2,3-tricarboxylate + H2O (R04425, EC 4.2.1.99). Catalysed by aconitate hydratase 2 / 2-methylisocitrate dehydratase: acnB; aconitate hydratase A / 2-methylisocitrate dehydratase: acnA.
Step 5: (2S,3R)-3-Hydroxybutane-1,2,3-tricarboxylate <=> Succinate. (2S,3R)-3-Hydroxybutane-1,2,3-tricarboxylate <=> Pyruvate + Succinate (R00409, EC 4.1.3.30). Catalysed by isocitrate/methylisocitrate lyase: aceA.
Step 6: Succinate <=> Fumarate. Reaction R02164 (D5F51_12705, D5F51_12700, D5F51_12715, D5F51_12710, D5F51_02075, D5F51_02070, frdC, frdD), as in step 8 of module M00009.
Step 7: Fumarate <=> (S)-Malate. Reaction R01082 (D5F51_14830, D5F51_21325, fumC), as in step 9 of module M00009.
Step 8: (S)-Malate <=> Oxaloacetate. Reaction R00342 (D5F51_02345), as in step 10 of module M00009.

Cysteine biosynthesis, methionine => cysteine (module M00609, partly present)
Step 1: L-Methionine <=> S-Adenosyl-L-methionine. Reaction R00177 (metK), as in step 1 of module M00034.
Step 2: S-Adenosyl-L-methionine <=> S-Adenosyl-L-homocysteine. Reaction R10404. No gene is listed for this step.
Step 3: S-Adenosyl-L-homocysteine <=> S-Ribosyl-L-homocysteine. S-Adenosyl-L-homocysteine + H2O <=> S-Ribosyl-L-homocysteine + Adenine (R00194, EC 3.2.2.9). Catalysed by adenosylhomocysteine nucleosidase: mtnN.
Step 4: S-Ribosyl-L-homocysteine <=> L-Homocysteine. S-Ribosyl-L-homocysteine <=> (S)-4,5-Dihydroxypentane-2,3-dione + L-Homocysteine (R01291, EC 4.4.1.21). Catalysed by S-ribosylhomocysteine lyase: D5F51_14650.
Step 5: L-Homocysteine <=> L-Cystathionine. Reaction R10305. No gene is listed for this step.
Step 6: L-Cystathionine <=> L-Cysteine. Reaction R01001 (D5F51_05735), as in step 2 of module M00338.

Adenine ribonucleotide degradation, AMP => Urate (module M00958, partly present)
Step 1: AMP <=> IMP. Reaction R00181. No gene is listed for this step.
Step 2: IMP <=> Inosine. IMP + H2O <=> Inosine + Orthophosphate (R01126, EC 3.1.3.5, 3.1.3.-). Catalysed by 5'-nucleotidase: D5F51_12895; 5'/3'-nucleotidase: surE (D5F51_04695); 5'-nucleotidase / UDP-sugar diphosphatase: D5F51_13505; GMP/IMP 5'-nucleotidase: D5F51_21075.
Step 3: From the substrate of step 1: AMP <=> Adenosine. AMP + H2O <=> Adenosine + Orthophosphate (R00183, EC 3.1.3.5). Catalysed by 5'-nucleotidase: D5F51_12895; 5'/3'-nucleotidase: surE; 5'-nucleotidase / UDP-sugar diphosphatase: D5F51_13505.
Step 4: Adenosine <=> Inosine. Adenosine + H2O <=> Inosine + Ammonia (R01560, EC 3.5.4.4). Catalysed by adenosine deaminase: D5F51_08860; purine-nucleoside/S-methyl-5'-thioadenosine phosphorylase / adenosine deaminase: pgeF.
Step 5: Inosine <=> Hypoxanthine. Inosine + Orthophosphate <=> Hypoxanthine + alpha-D-Ribose 1-phosphate (R01863, EC 2.4.2.1). Catalysed by purine-nucleoside phosphorylase: deoD (D5F51_03215); purine-nucleoside/S-methyl-5'-thioadenosine phosphorylase / adenosine deaminase: pgeF; purine/pyrimidine-nucleoside phosphorylase: D5F51_14060.
Step 6: Hypoxanthine <=> Xanthine. Reaction R01768 or R01769. No gene is listed for this step.
Step 7: Xanthine <=> Urate. Reaction R02103 or R02107. No gene is listed for this step.

GABA (gamma-Aminobutyrate) shunt (module M00027, partly present)
Step 1: L-Glutamate <=> 4-Aminobutanoate. L-Glutamate <=> 4-Aminobutanoate + CO2 (R00261, EC 4.1.1.15). Catalysed by glutamate decarboxylase: D5F51_19560.
Step 2: 4-Aminobutanoate <=> Succinate semialdehyde. Reaction R01648 or R10178. No gene is listed for this step.
Step 3: Succinate semialdehyde <=> Succinate. Succinate semialdehyde + NAD+ + H2O <=> Succinate + NADH + H+ (R00713, EC 1.2.1.16). Catalysed by succinate-semialdehyde dehydrogenase / glutarate-semialdehyde dehydrogenase: D5F51_20120. Alternatively: Succinate semialdehyde + NADP+ + H2O <=> Succinate + NADPH + H+ (R00714, EC 1.2.1.16, 1.2.1.79). Catalysed by succinate-semialdehyde dehydrogenase / glutarate-semialdehyde dehydrogenase: D5F51_20120.

Isoleucine biosynthesis, pyruvate => 2-oxobutanoate (module M00535, partly present)
Step 1: Pyruvate <=> (R)-2-Methylmalate. Reaction R07399. No gene is listed for this step.
Step 2: (R)-2-Methylmalate <=> 2-Methylmaleate. (R)-2-Methylmalate <=> 2-Methylmaleate + H2O (R03896, EC 4.2.1.35). Catalysed by 3-isopropylmalate/(R)-2-methylmalate dehydratase large subunit: leuC; 3-isopropylmalate/(R)-2-methylmalate dehydratase small subunit: leuD.
Step 3: 2-Methylmaleate <=> D-erythro-3-Methylmalate. 2-Methylmaleate + H2O <=> D-erythro-3-Methylmalate (R03898, EC 4.2.1.35). Catalysed by 3-isopropylmalate/(R)-2-methylmalate dehydratase large subunit: leuC; 3-isopropylmalate/(R)-2-methylmalate dehydratase small subunit: leuD.
Step 4: D-erythro-3-Methylmalate <=> 2-Oxobutanoate. 2-Oxobutanoate + CO2 + NADH + H+ <=> D-erythro-3-Methylmalate + NAD+ (R00994, EC 1.1.1.85). Catalysed by 3-isopropylmalate dehydrogenase: leuB.

Ascorbate degradation, ascorbate => D-xylulose-5P (module M00550, partly present)
Step 1: Ascorbate <=> L-Ascorbate 6-phosphate. Protein N(pi)-phospho-L-histidine + Ascorbate <=> Protein histidine + L-Ascorbate 6-phosphate (R07671, EC 2.7.1.194). Catalysed by ascorbate PTS system EIIA or EIIAB component: D5F51_05150; ascorbate PTS system EIIB component: D5F51_05145; ascorbate PTS system EIIC component: D5F51_05140.
Step 2: L-Ascorbate 6-phosphate <=> 3-Dehydro-L-gulonate 6-phosphate. Reaction R07677. No gene is listed for this step.
Step 3: 3-Dehydro-L-gulonate 6-phosphate <=> L-Xylulose 5-phosphate. Reaction R07125. No gene is listed for this step.
Step 4: L-Xylulose 5-phosphate <=> L-Ribulose 5-phosphate. L-Ribulose 5-phosphate <=> L-Xylulose 5-phosphate (R03244, EC 5.1.3.22). Catalysed by L-ribulose-5-phosphate 3-epimerase: D5F51_14820.
Step 5: L-Ribulose 5-phosphate <=> D-Xylulose 5-phosphate (R05850, EC 5.1.3.4). Catalysed by L-ribulose-5-phosphate 4-epimerase: araD (D5F51_09020), D5F51_14790.

C10-C20 isoprenoid biosynthesis, bacteria (module M00364, partly present)
Step 1: Dimethylallyl diphosphate + Isopentenyl diphosphate <=> Geranyl diphosphate. Dimethylallyl diphosphate + Isopentenyl diphosphate <=> Diphosphate + Geranyl diphosphate (R01658, EC 2.5.1.1). Catalysed by farnesyl diphosphate synthase: D5F51_13915.
Step 2: Geranyl diphosphate + Isopentenyl diphosphate <=> trans,trans-Farnesyl diphosphate. Geranyl diphosphate + Isopentenyl diphosphate <=> Diphosphate + trans,trans-Farnesyl diphosphate (R02003, EC 2.5.1.10). Catalysed by farnesyl diphosphate synthase: D5F51_13915.
Step 3: trans,trans-Farnesyl diphosphate + Isopentenyl diphosphate <=> Geranylgeranyl diphosphate. Reaction R02061. No gene is listed for this step.

Guanine ribonucleotide degradation, GMP => Urate (module M00959, partly present)
Step 1: GMP <=> Guanosine. GMP + H2O <=> Guanosine + Orthophosphate (R01227, EC 3.1.3.5, 3.1.3.-). Catalysed by 5'-nucleotidase: D5F51_12895; 5'/3'-nucleotidase: surE; 5'-nucleotidase / UDP-sugar diphosphatase: D5F51_13505; GMP/IMP 5'-nucleotidase: D5F51_21075.
Step 2: Guanosine <=> Guanine. Guanosine + Orthophosphate <=> Guanine + alpha-D-Ribose 1-phosphate (R02147, EC 2.4.2.1). Catalysed by purine-nucleoside phosphorylase: deoD; purine-nucleoside/S-methyl-5'-thioadenosine phosphorylase / adenosine deaminase: pgeF; purine/pyrimidine-nucleoside phosphorylase: D5F51_14060.
Step 3: Guanine <=> Xanthine. Reaction R01676. No gene is listed for this step.
Step 4: Xanthine <=> Urate. Reaction R02103 or R02107. No gene is listed for this step.

GDP-DDmanHep biosynthesis, sedoheptulose-7P => GDP-DDmanHep (module M01028, partly present)
Step 1: Sedoheptulose 7-phosphate <=> D-glycero-alpha-D-manno-Heptose 7-phosphate (R09769, EC 5.3.1.28). Catalysed by D-sedoheptulose 7-phosphate isomerase: D5F51_14270.
Step 2: D-glycero-alpha-D-manno-Heptose 7-phosphate <=> D-glycero-alpha-D-manno-Heptose 1,7-bisphosphate. Reaction R09770. No gene is listed for this step.
Step 3: D-glycero-alpha-D-manno-Heptose 1,7-bisphosphate <=> D-glycero-alpha-D-manno-Heptose 1-phosphate. D-glycero-alpha-D-manno-Heptose 1,7-bisphosphate + H2O <=> D-glycero-alpha-D-manno-Heptose 1-phosphate + Orthophosphate (R09771, EC 3.1.3.83). Catalysed by D-glycero-D-manno-heptose 1,7-bisphosphate phosphatase: D5F51_17035.
Step 4: D-glycero-alpha-D-manno-Heptose 1-phosphate <=> GDP-D-glycero-alpha-D-manno-heptose. Reaction R09772. No gene is listed for this step.
